1496.3071.PATRIC.KEGGprot.bhi (csbl/cdifficile_diet_interactions): Sulfur metabolism
Organism: an organism or community that the file does not name
4 reactions and 5 genes.
The model file names no subsystems; reactions are grouped by the subsystem or pathway that their identifiers have in BiGG, VMH, KEGG or MetaCyc, so a group may be only a fragment of its pathway.
Gene identifiers with a prefix, such as oho:Oweho_1258, appear to be sequence matches in KEGG and can belong to other species.

reaction | equation | compartment | EC | gene rule | PMID
3'-Phospho-5'-Adenylyl Sulfate 3'-Phosphohydrolase | 3-phosphoadenylylsulfate + H2O → APS + Phosphate | cytosol | 3.1.3.7 | oho:Oweho_1258 or pdf:CD630DERM_13110 | -
thiosulfate:cyanide sulfurtranserase | HCN + H2S2O3 ⇌ Thiocyanate + H+ + Sulfite | cytosol | 2.8.1.1 | cdf:CD630_15350 | -
alkanesulfonate, reduced-FMN:oxygen oxidoreductase | Alkanesulfonate + O2 + FMNH2 ⇌ H2O + FMN + Sulfite + RCHO | cytosol | 1.14.14.5 | pam:PANA_1376 | -
dimethyl sulfide:menaquinone oxidoreductase | Methyl sulfide + H2O + mql7 ⇌ DMSO + Menaquinol | cytosol | 1.8.5.3 | vfi:VF_A0081 | -